One subsystem of Methylomicrobium (SergioBordel/ModelsMethanotrophs), a genome-scale metabolic model of Methylotuvimicrobium alcaliphilum: 12 reactions and 7 genes.
The model file names no subsystems; reactions are grouped by the subsystem or pathway that their identifiers have in BiGG, VMH, KEGG or MetaCyc, so a group may be only a fragment of its pathway.

1. 5-methyltetrahydrofolate:NADP+ oxidoreductase, EC 1.5.1.20
   NADP + 5-Methyltetrahydrofolate <=> NADPH + H+ + 5-10-Methylenetetrahydrofolate  (cytosol_0)
   Genes: 6666666.308629.peg.104 or 6666666.308629.peg.104

2. 5,10-methylenetetrahydrofolate:NADP+ oxidoreductase, EC 1.5.1.5
   NADP + 5-10-Methylenetetrahydrofolate <=> NADPH + 5-10-Methenyltetrahydrofolate  (cytosol_0)

3. 5,10-Methenyltetrahydrofolate 5-hydrolase(decyclizing), EC 3.5.4.9
   H2O + 5-10-Methenyltetrahydrofolate <=> H+ + 10-Formyltetrahydrofolate  (cytosol_0)
   Genes: 6666666.308629.peg.3431

4. rxn03005, EC 2.1.2.2
   2 H+ + Tetrahydrofolate + N-Formyl-GAR <=> H2O + 5-10-Methenyltetrahydrofolate + GAR  (cytosol_0)
   Genes: 6666666.308629.peg.1429

5. S Aminomethyldihydrolipoylprotein 6S tetrahydrofolate aminomethyltransferase ammonia forming, EC 2.1.2.10
   H2O + 5-10-Methenyltetrahydrofolate <=> H+ + 5-Formyltetrahydrofolate  (cytosol_0)
   Genes: 6666666.308629.peg.1429

6. 5-Formyltetrahydrofolate:L-glutamate N-formiminotransferase, EC 2.1.2.5
   L-Glutamate + 5-Formyltetrahydrofolate <=> H+ + Tetrahydrofolate + N-Formyl-L-glutamate  (cytosol_0)
   Genes: 6666666.308629.peg.3655

7. Formate:tetrahydrofolate ligase (ADP-forming), EC 6.3.4.3
   ATP + Formate + Tetrahydrofolate => ADP + Phosphate + 10-Formyltetrahydrofolate  (cytosol_0)
   Genes: 6666666.308629.peg.3431

8. 5,6,7,8-Tetrahydrofolate:NADP+ oxidoreductase, EC 1.5.1.3
   NADP + Tetrahydrofolate <=> NADPH + H+ + Dihydrofolate  (cytosol_0)
   Genes: 6666666.308629.peg.4094 or 6666666.308629.peg.4094 or 6666666.308629.peg.91

9. Dihydrofolate:NADP+ oxidoreductase, EC 1.5.1.3
   NADP + Dihydrofolate <=> NADPH + H+ + Folate  (cytosol_0)
   Genes: 6666666.308629.peg.4094 or 6666666.308629.peg.4094 or 6666666.308629.peg.91

10. 5-Formyltetrahydrofolate cyclo-ligase (ADP-forming), EC 6.3.3.2
   ATP + 5-Formyltetrahydrofolate => ADP + Phosphate + 5-10-Methenyltetrahydrofolate  (cytosol_0)

11. 5-Formiminotetrahydrofolate ammonia-lyase (cyclizing), EC 4.3.1.4
   NH3 + 5-10-Methenyltetrahydrofolate => 2 H+ + 5-Formiminotetrahydrofolate  (cytosol_0)
   Genes: 6666666.308629.peg.3725

12. 5-methyltetrahydrofolate:NAD+ oxidoreductase, EC 1.5.1.20
   NAD + 5-Methyltetrahydrofolate <=> NADH + H+ + 5-10-Methylenetetrahydrofolate  (cytosol_0)
   Genes: 6666666.308629.peg.104 or 6666666.308629.peg.104

Subsystem: One carbon pool by folate